One subsystem of AGORA2 Escherichia coli KTE219, a genome-scale metabolic model of Escherichia coli KTE219, version 2.01: 8 reactions and 8 genes.

1. CMP-N-acetylneuraminate:alpha-N-acetylneuraminyl-2,3-beta-D-galactoside alpha-2,8-N-acetylneuraminyltransferase
   CMP-N-acetyl-beta-neuraminate(2-) + alpha-N-acetylneuraminosyl-(2->3)-beta-D-galactosyl-(1->4)-beta-D-glucosylceramide(1-) ⇌ CMP + GD3 + proton  (cytosol)
   Genes: A17C_RS22290

2. CMP-N-acetylneuraminate:alpha-N-acetylneuraminyl-2,3-beta-D-galactoside alpha-2,8-N-acetylneuraminyltransferase
   alpha-N-Acetylneuraminyl-2,3-beta-D-galactosyl-R + CMP-N-acetyl-beta-neuraminate(2-) ⇌ alpha-N-Acetylneuraminyl-2,8-alpha-N-acetylneuraminyl-2,3-beta-D- galactosyl-R + CMP + proton  (cytosol)
   Genes: A17C_RS22290

3. Acylneuraminyl hydrolase
   N-acetylneuraminate + GT1b ⇌ GQ1 + Water  (cytosol)
   Genes: WP_032143645.1

4. Acylneuraminyl hydrolase
   N-acetylneuraminate + D-galactosyl-N-acylsphingosine + proton ⇌ N-Acetylneuraminyl-Galactosylceramide + Water  (cytosol)
   Genes: WP_032143645.1

5. beta-L-galactose-1-phosphate phosphohydrolase
   D-galactopyranose 1-phosphate + Water ⇌ L-Galactose + hydrogenphosphate  (cytosol)
   Genes: WP_001538879.1

6. Dolichyl-beta-D-mannosyl-phosphate dolichylphosphohydrolase
   Dolichyl phosphate D-mannose, human liver homolog + 10 Water ⇌ dolichyl phosphate(2-) + 10 proton + 10 D-Mannose  (cytosol)
   Genes: WP_001329855.1

7. D-Galactosyl-N-acetyl-D-galactosaminyl-(N-acetylneuraminyl)-D- galactosyl-D-glucosylceramide galactohydrolase
   ganglioside GM1 + Water ⇌ N-Acetyl-D-galactosaminyl-1,4-beta-N-acetylneuraminyl-2,3-alpha-D- galactosyl-1,4-beta-D-glucosylceramide + D-Galactose  (cytosol)
   Genes: WP_001538356.1 or A17C_RS22595

8. UDP-alpha-D-galactose:D-galactosyl-(1->4)-beta-D-glucosyl-R 3-beta-galactosyltransferase
   D-Galactosyl-1,4-beta-D-glucosyl-R + UDP-D-galactose(2-) ⇌ D-Galactosyl-1,3-beta-D-galactosyl-1,4-beta-D-glucosyl-R + proton + UDP  (cytosol)
   Genes: WP_000139678.1 or A17C_RS00550

Subsystem: N-glycan degradation